One subsystem of bin.2 (chinnyy/Gapseq_sponge_MAGs), a genome-scale metabolic model of an organism or community that the file does not name: 4 reactions and 1 gene.
The model file names no subsystems; reactions are grouped by the subsystem or pathway that their identifiers have in BiGG, VMH, KEGG or MetaCyc, so a group may be only a fragment of its pathway.

1. D-fructose-1,6-bisphosphate D-glyceraldehyde-3-phosphate-lyase (glycerone-phosphate-forming), EC 4.1.2.13, 4.1.2.7
   D-fructose-1,6-bisphosphate <=> Glycerone-phosphate + Glyceraldehyde3-phosphate  (cytosol)
   Genes: contig_16_1488270_1489250

2. Sedoheptulose 1,7-bisphosphate D-glyceraldehyde-3-phosphate-lyase, EC 4.1.2.13, 4.1.2.7
   Sedoheptulose 1,7-bisphosphate <=> Glycerone-phosphate + D-Erythrose4-phosphate  (cytosol)
   Genes: contig_16_1488270_1489250

3. D-Fructose 1-phosphate D-glyceraldehyde-3-phosphate-lyase, EC 4.1.2.13, 4.1.2.7
   D-fructose-1-phosphate <=> Glycerone-phosphate + D-Glyceraldehyde  (cytosol)
   Genes: contig_16_1488270_1489250

4. beta-D-fructose-1,6-bisphosphate D-glyceraldehyde-3-phosphate-lyase (glycerone-phosphate-forming), EC 4.1.2.13, 4.1.2.7
   1,6-di-O-phosphonato-beta-D-fructofuranose <=> Glycerone-phosphate + Glyceraldehyde3-phosphate  (cytosol)
   Genes: contig_16_1488270_1489250

Subsystem: Calvin-Benson-Bassham cycle